One subsystem of lane122s000720_shovill (franciscozorrilla/soil_auxo), a genome-scale metabolic model of an organism or community that the file does not name: 9 reactions and 15 genes.
The model file names no subsystems; reactions are grouped by the subsystem or pathway that their identifiers have in BiGG, VMH, KEGG or MetaCyc, so a group may be only a fragment of its pathway.

1. Fumarase, EC 4.2.1.2
   Fumarate + H2O <-> L-Malate  (cytosol)
   Genes: contig00002_211

2. Malate dehydrogenase, EC 1.1.1.299, 1.1.1.37
   L-Malate + NAD+ <-> H+ + NADH + Oxaloacetate  (cytosol)
   Genes: contig00001_2109

3. Citrate synthase, EC 2.3.3.1, 2.3.3.16, 2.3.3.3
   Acetyl-CoA + H2O + Oxaloacetate -> Citrate + CoA + H+  (cytosol)
   Genes: contig00001_2111 or contig00001_68

4. Aconitate hydratase, EC 4.2.1.3
   Citrate <-> Isocitrate  (cytosol)
   Genes: contig00001_958

5. Isocitrate dehydrogenase (NADP), EC 1.1.1.42
   Isocitrate + NADP+ <-> 2-Oxoglutarate + CO2 + NADPH  (cytosol)
   Genes: contig00001_2110

6. 2-Oxogluterate dehydrogenase, EC 1.2.1.52, 1.2.4.2, 1.8.1.4, 2.3.1.61
   2-Oxoglutarate + CoA + NAD+ -> CO2 + NADH + Succinyl-CoA  (cytosol)
   Genes: contig00001_1105 and contig00001_1106 and contig00001_609

7. Succinyl-CoA synthetase (ADP-forming), EC 6.2.1.5
   ATP + CoA + Succinate <-> ADP + Phosphate + Succinyl-CoA  (cytosol)
   Genes: contig00001_758 and contig00001_759

8. 2 oxoglutarate decarboxylase, EC 4.1.1.71
   2-Oxoglutarate + H+ -> CO2 + Succinic semialdehyde  (cytosol)
   Genes: contig00001_2279

9. Succinate dehydrogenase, EC 1.3.5.1
   FADH2 + Fumarate -> FAD + Succinate  (cytosol)
   Genes: contig00001_2040 and contig00001_2041 and contig00001_2042

Subsystem: Citric Acid Cycle